A. niger genome-scale model (spabinger/memosys): Chitin hydrolysis
Organism: Saccharomyces cerevisiae
6 reactions.

1. Chitinase (Endochitinase) (r298), EC 3.2.1.14
   Chitin + H2O -> N-Acetyl-D-glucosamine  (cytoplasm)

2. N-acetylglucosamine deacetylase (r301), EC 3.5.1.33
   H2O + N-Acetyl-D-glucosamine -> Acetate + D-Glucosamine  (cytoplasm)

3. Hexokinase (hxk) (r302), EC 2.7.1.1
   ATP + D-Glucosamine -> ADP + D-Glucosamine 6-phosphate  (cytoplasm)

4. N-Acetyl-beta-glucosaminidase (r299), EC 3.2.1.52
   Chitin + H2O -> N-Acetyl-D-glucosamine  (cytoplasm)

5. N-Acetyl-beta-glucosaminidase (r300), EC 3.2.1.52
   Chitin + H2O -> N-Acetyl-D-glucosamine  (cytoplasm)

6. Chitin deacetylase (r303), EC 3.5.1.41
   Chitin + H2O -> Acetate + Chitosan  (cytoplasm)